Cardiolipin Biosynthesis CL(i-14:0/i-13:0/i-14:0/18:2(9Z,11Z)) (SMP0062113, PW063065)

Organism: Homo sapiens
Category: Disease

Description
Cardiolipin (CL) is an important component of the inner mitochondrial membrane where it constitutes about 20% of the total lipid composition. It is essential for the optimal function of numerous enzymes that are involved in mitochondrial energy metabolism. (Wikipedia) Cardiolipin biosynthesis occurs mainly in the mitochondria, but there also exists an alternative synthesis route for CDP-diacylglycerol that takes place in the endoplasmic reticulum. This second route may supplement this pathway. All membrane-localized enzymes are coloured dark green in the image. First, dihydroxyacetone phosphate (or glycerone phosphate) from glycolysis is used by the cytosolic enzyme glycerol-3-phosphate dehydrogenase [NAD(+)] to synthesize sn-glycerol 3-phosphate. Second, the mitochondrial outer membrane enzyme glycerol-3-phosphate acyltransferase esterifies an acyl-group to the sn-1 position of sn-glycerol 3-phosphate to form 1-acyl-sn-glycerol 3-phosphate (lysophosphatidic acid or LPA). Third, the enzyme 1-acyl-sn-glycerol-3-phosphate acyltransferase converts LPA into phosphatidic acid (PA or 1,2-diacyl-sn-glycerol 3-phosphate) by esterifying an acyl-group to the sn-2 position of the glycerol backbone. PA is then transferred to the inner mitochondrial membrane to continue cardiolipin synthesis. Fourth, magnesium-dependent phosphatidate cytidylyltransferase catalyzes the conversion of PA into CDP-diacylglycerol. Fifth, CDP-diacylglycerol--glycerol-3-phosphate 3-phosphatidyltransferase synthesizes phosphatidylglycerophosphate (PGP). Sixth, phosphatidylglycerophosphatase and protein-tyrosine phosphatase dephosphorylates PGP to form phosphatidylglycerol (PG). Last, cardiolipin synthase catalyzes the synthesis of cardiolipin by transferring a phosphatidyl group from a second CDP-diacylglycerol to PG. It requires a divalent metal cation cofactor. Newly synthesized cardiolipins undergo remodeling, a process carried out by the enzyme tafazzin. A mutated tafazzin gene disrupts this post-synthetic remodeling and causes Barth syndrome (BTHS), an X-linked human disease (PMID: 16973164). BTHS patients seem to lack acyl specificity and consequently, many potential cardiolipin species can exist (PMID: 16226238).

Proteins
Phosphatidate cytidylyltransferase 2 (CDS2, O95674); Cardiolipin synthase (CRLS1, Q9UJA2); CDP-diacylglycerol--glycerol-3-phosphate 3-phosphatidyltransferase, mitochondrial (PGS1, Q32NB8); Glycerol-3-phosphate acyltransferase 1, mitochondrial (GPAM, Q9HCL2); Glycerol-3-phosphate dehydrogenase [NAD(+)], cytoplasmic (GPD1, P21695); Phosphatidylglycerophosphatase and protein-tyrosine phosphatase 1 (PTPMT1, Q8WUK0); 1-acyl-sn-glycerol-3-phosphate acyltransferase epsilon (AGPAT5, Q9NUQ2)

Metabolites
CDP-DG(i-14:0/18:2(9Z,11Z)); CDP-DG(i-14:0/i-13:0); CL(i-14:0/i-13:0/i-14:0/18:2(9Z,11Z)); Coenzyme A; Cytidine monophosphate; Cytidine triphosphate; Dihydroxyacetone phosphate; Glycerol 3-phosphate; Hydrogen Ion; Isotetradecanoyl-CoA; Isotridecanoyl-CoA; LPA(i-14:0/0:0); NAD; NADH; PA(i-14:0/i-13:0); PG(i-14:0/i-13:0); PGP(i-14:0/i-13:0); Phosphate; Pyrophosphate; Water

Reactions and transport
1. NADH + Dihydroxyacetone phosphate + Hydrogen Ion => NAD + Glycerol 3-phosphate; enzyme: Glycerol-3-phosphate dehydrogenase [NAD(+)], cytoplasmic (GPD1)
2. Isotetradecanoyl-CoA + Glycerol 3-phosphate => Coenzyme A + LPA(i-14:0/0:0); enzyme: Glycerol-3-phosphate acyltransferase 1, mitochondrial (GPAM)
3. LPA(i-14:0/0:0) + Isotridecanoyl-CoA => PA(i-14:0/i-13:0) + Coenzyme A; enzyme: 1-acyl-sn-glycerol-3-phosphate acyltransferase epsilon (AGPAT5)
4. PA(i-14:0/i-13:0) + Cytidine triphosphate => CDP-DG(i-14:0/i-13:0) + Pyrophosphate; enzyme: Phosphatidate cytidylyltransferase 2 (CDS2); EC 2.7.7.41
5. CDP-DG(i-14:0/i-13:0) + Glycerol 3-phosphate => Cytidine monophosphate + PGP(i-14:0/i-13:0); enzyme: CDP-diacylglycerol--glycerol-3-phosphate 3-phosphatidyltransferase, mitochondrial (PGS1); EC 2.7.8.5
6. Water + PGP(i-14:0/i-13:0) => PG(i-14:0/i-13:0) + Phosphate; enzyme: Phosphatidylglycerophosphatase and protein-tyrosine phosphatase 1 (PTPMT1)
7. PG(i-14:0/i-13:0) + CDP-DG(i-14:0/18:2(9Z,11Z)) => Cytidine monophosphate + CL(i-14:0/i-13:0/i-14:0/18:2(9Z,11Z)); enzyme: Cardiolipin synthase (CRLS1)

Linked pathways
Glycolysis via Dihydroxyacetone phosphate

References
PMID 16678169, PMID 21173190, PMID 22409430, PMID 18238778, PMID 16460752, PMID 24549054, PMID 7772607, PMID 14702039, PMID 17974005